S44_minglc_871_04-11-2021 (andreas-wagner-uzh/community-assembly-2022): Transport (part 2 of 3)
Organism: an organism or community that the file does not name
775 reactions.
The model file names no subsystems; reactions are grouped by the subsystem or pathway that their identifiers have in BiGG, VMH, KEGG or MetaCyc, so a group may be only a fragment of its pathway.

271. ijo1366_T_ECOLI_1505_ARBTNtpp
   H+ [periplasm] + Aerobactin minus Fe3 [cytosol] => H+ [cytosol] + arbtn [periplasm]

272. ijo1366_T_ECOLI_1506_ARBTNtex
   H+ [periplasm] + arbtn [periplasm] => H+ [cytosol] + arbtn [extracellular space]

273. ijo1366_T_ECOLI_1769_G3PEtex
   g3pe [extracellular space] <=> Glycerophosphoethanolamine [periplasm]

274. ijo1366_T_ECOLI_1560_G3PEabcpp
   H2O [cytosol] + ATP [cytosol] + Glycerophosphoethanolamine [periplasm] => ADP [cytosol] + Phosphate [cytosol] + H+ [cytosol] + g3pe [cytosol]

275. ijo1366_T_ECOLI_2012_PPTtex
   ppt [extracellular space] <=> ppt [periplasm]

276. ijo1366_T_ECOLI_2073_XYLUtex
   xylu-L [extracellular space] <=> xylu-L [periplasm]

277. ijo1366_T_ECOLI_1895_XYLUt2pp
   H+ [periplasm] + xylu-L [periplasm] => H+ [cytosol] + xylu-L [cytosol]

278. ijo1366_T_ECOLI_1754_FRUtex
   fru [extracellular space] <=> fru [periplasm]

279. ijo1366_T_ECOLI_1755_FRUptspp
   Phosphoenolpyruvate [cytosol] + fru [periplasm] => Pyruvate [cytosol] + f1p [cytosol]

280. ijo1366_T_ECOLI_1756_FRUpts2pp
   Phosphoenolpyruvate [cytosol] + fru [periplasm] => Pyruvate [cytosol] + D-fructose-6-phosphate [cytosol]

281. ijo1366_T_ECOLI_1721_FEENTERtpp
   H+ [periplasm] + Enterochelin [cytosol] => H+ [cytosol] + enter [periplasm]

282. ijo1366_T_ECOLI_1722_FEENTERtex
   H+ [periplasm] + enter [periplasm] => H+ [cytosol] + enter [extracellular space]

283. ijo1366_T_ECOLI_1621_PGP160abcpp
   H2O [cytosol] + ATP [cytosol] + Phosphatidylglycerophosphate (dihexadecanoyl, n-C16:0) [cytosol] => ADP [cytosol] + Phosphate [cytosol] + H+ [cytosol] + pgp160 [periplasm]

284. ijo1366_T_ECOLI_1897_H2tex
   h2 [extracellular space] <=> h2 [periplasm]

285. ijo1366_T_ECOLI_1898_H2tpp
   h2 [periplasm] <=> H2 [cytosol]

286. ijo1366_ECOLI_1421_HYD3pp_nottransport
   2 H+ [cytosol] + H2 [cytosol] + 2dmmq8 [cytosol] => 2-Demethylmenaquinol 8 [cytosol] + 2 H+ [periplasm]

287. ijo1366_ECOLI_1424_TMAOR2pp_nottransport
   2-Demethylmenaquinol 8 [cytosol] + H+ [periplasm] + tmao [periplasm] => H2O [periplasm] + tma [periplasm] + 2dmmq8 [cytosol]

288. ijo1366_ECOLI_1422_NADH18pp_nottransport
   NADH [cytosol] + 4 H+ [cytosol] + 2dmmq8 [cytosol] => 2-Demethylmenaquinol 8 [cytosol] + NAD [cytosol] + 3 H+ [periplasm]

289. ijo1366_ECOLI_1423_DMSOR2pp_nottransport
   2-Demethylmenaquinol 8 [cytosol] + DMSO [periplasm] => H2O [periplasm] + Methyl sulfide [periplasm] + 2dmmq8 [cytosol]

290. ijo1366_T_ECOLI_1986_NO3tex
   no3 [extracellular space] <=> Nitrate [periplasm]

291. ijo1366_T_ECOLI_2041_THYMtex
   thym [extracellular space] <=> thym [periplasm]

292. ijo1366_ECOLI_1580_LIPAabcpp_nottransport
   H2O [cytosol] + ATP [cytosol] + lipa [cytosol] => ADP [cytosol] + Phosphate [cytosol] + H+ [cytosol] + lipa [periplasm]

293. ECOLI_1932_LIPAtex_nottransport
   lipa [periplasm] => lipa [extracellular space]

294. Lipid A transport via ABC system (periplasm to extracellular) (ijo1366_LIPAabctex)
   H2O [cytosol] + ATP [cytosol] + lipa [periplasm] => ADP [cytosol] + Phosphate [cytosol] + H+ [cytosol] + lipa [extracellular space]

295. ijo1366_T_ECOLI_1728_F6Ptex
   f6p [extracellular space] <=> f6p [periplasm]

296. ijo1366_T_ECOLI_1729_F6Pt6_2pp
   2 Phosphate [cytosol] + f6p [periplasm] => 2 Phosphate [periplasm] + D-fructose-6-phosphate [cytosol]

297. ijo1366_T_ECOLI_1609_PE180abcpp
   H2O [cytosol] + ATP [cytosol] + Phosphatidylethanolamine (dioctadecanoyl, n-C18:0) [cytosol] => ADP [cytosol] + Phosphate [cytosol] + H+ [cytosol] + pe180 [periplasm]

298. ijo1366_ECOLI_1474_ATPS4rpp_nottransport
   ADP [cytosol] + Phosphate [cytosol] + 4 H+ [periplasm] <=> H2O [cytosol] + ATP [cytosol] + 3 H+ [cytosol]

299. ijo1366_T_ECOLI_1914_ILEtex
   ile-L [extracellular space] <=> ile-L [periplasm]

300. ijo1366_T_ECOLI_1844_ILEt2rpp
   H+ [periplasm] + ile-L [periplasm] <=> H+ [cytosol] + L-Isoleucine [cytosol]

301. ijo1366_T_ECOLI_1574_ILEabcpp
   H2O [cytosol] + ATP [cytosol] + ile-L [periplasm] => ADP [cytosol] + Phosphate [cytosol] + H+ [cytosol] + L-Isoleucine [cytosol]

302. ijo1366_T_ECOLI_1954_MG2tex
   mg2 [extracellular space] <=> mg2 [periplasm]

303. ijo1366_T_ECOLI_1362_MG2t3_2pp
   2 H+ [cytosol] + mg2 [periplasm] <=> 2 H+ [periplasm] + Mg [cytosol]

304. ijo1366_T_ECOLI_1955_MG2tpp
   mg2 [periplasm] => Mg [cytosol]

305. ijo1366_T_ECOLI_1591_MG2uabcpp
   H2O [cytosol] + ATP [cytosol] + mg2 [periplasm] => ADP [cytosol] + Phosphate [cytosol] + H+ [cytosol] + Mg [cytosol]

306. ijo1366_T_ECOLI_1654_CGLYtex
   cgly [extracellular space] <=> cgly [periplasm]

307. ijo1366_T_ECOLI_1527_CGLYabcpp
   H2O [cytosol] + ATP [cytosol] + cgly [periplasm] => ADP [cytosol] + Phosphate [cytosol] + H+ [cytosol] + cgly [cytosol]

308. ijo1366_T_ECOLI_1916_INDOLEtex
   indole [extracellular space] <=> indole [periplasm]

309. ijo1366_T_ECOLI_1845_INDOLEt2rpp
   H+ [periplasm] + indole [periplasm] <=> H+ [cytosol] + indole [cytosol]

310. ijo1366_T_ECOLI_1837_INDOLEt2pp
   H+ [cytosol] + indole [cytosol] => H+ [periplasm] + indole [periplasm]

311. ijo1366_T_ECOLI_1469_ADNtex
   adn [extracellular space] <=> adn [periplasm]

312. ijo1366_T_ECOLI_1471_ADNt2rpp
   H+ [periplasm] + adn [periplasm] <=> H+ [cytosol] + adn [cytosol]

313. ijo1366_T_ECOLI_1470_ADNt2pp
   H+ [periplasm] + adn [periplasm] => H+ [cytosol] + adn [cytosol]

314. ijo1366_T_ECOLI_1384_12DGR160tipp
   12dgr160 [periplasm] => 1,2-Diacyl-sn-glycerol (dihexadecanoyl, n-C16:0) [cytosol]

315. ijo1366_T_ECOLI_1991_O2tpp
   O2 [periplasm] <=> O2 [cytosol]

316. ijo1366_T_ECOLI_1966_N2Otex
   n2o [extracellular space] <=> n2o [periplasm]

317. ijo1366_T_ECOLI_1967_N2Otpp
   n2o [periplasm] <=> n2o [cytosol]

318. ijo1366_T_ECOLI_1934_LYXtex
   lyx-L [extracellular space] <=> lyx-L [periplasm]

319. ijo1366_T_ECOLI_1857_LYXt2pp
   H+ [periplasm] + lyx-L [periplasm] => H+ [cytosol] + lyx-L [cytosol]

320. ijo1366_T_ECOLI_1435_HCINNMtex
   3hcinnm [extracellular space] <=> 3hcinnm [periplasm]

321. ijo1366_T_ECOLI_1436_HCINNMt2rpp
   3hcinnm [periplasm] + H+ [periplasm] <=> 3-hydroxycinnamic acid [cytosol] + H+ [cytosol]

322. ijo1366_T_ECOLI_1466_ACSERtex
   acser [extracellular space] <=> acser [periplasm]

323. ijo1366_T_ECOLI_1443_4HOXPACDtex
   4hoxpacd [extracellular space] <=> 4hoxpacd [periplasm]

324. ijo1366_T_ECOLI_1429_2AGPA141tipp
   2tdec7eg3p [periplasm] => 2-tetradec-7-enoyl-sn-glycerol 3-phosphate [cytosol]

325. ijo1366_T_ECOLI_1417_2AGPG181tipp
   2agpg181 [periplasm] => 2-Acyl-sn-glycero-3-phosphoglycerol (n-C18:1) [cytosol]

326. ijo1366_T_ECOLI_1660_CMPtex
   cmp [extracellular space] <=> cmp [periplasm]

327. ijo1366_T_ECOLI_2026_SO2tex
   so2 [extracellular space] <=> so2 [periplasm]

328. ijo1366_T_ECOLI_2027_SO2tpp
   so2 [periplasm] <=> so2 [cytosol]

329. ijo1366_T_ECOLI_2040_THRPtex
   thrp [extracellular space] <=> thrp [periplasm]

330. ijo1366_T_ECOLI_1759_FRUURtex
   fruur [extracellular space] <=> fruur [periplasm]

331. ijo1366_T_ECOLI_1760_FRUURt2rpp
   H+ [periplasm] + fruur [periplasm] <=> H+ [cytosol] + fruur [cytosol]

332. ijo1366_T_ECOLI_2053_TYRPtex
   tyrp [extracellular space] <=> tyrp [periplasm]

333. ijo1366_T_ECOLI_1599_PA141abcpp
   H2O [cytosol] + ATP [cytosol] + 1,2-ditetradec-7-enoyl-sn-glycerol 3-phosphate [cytosol] => ADP [cytosol] + Phosphate [cytosol] + H+ [cytosol] + pa141 [periplasm]

334. ijo1366_T_ECOLI_2035_TARTRtex
   tartr-L [extracellular space] <=> tartr-L [periplasm]

335. ijo1366_T_ECOLI_1577_K2L4Aabcpp
   H2O [cytosol] + ATP [cytosol] + kdo2lipid4 [cytosol] => ADP [cytosol] + Phosphate [cytosol] + H+ [cytosol] + kdo2lipid4 [periplasm]

336. T_ECOLI_1922_K2L4Atex
   kdo2lipid4 [periplasm] => kdo2-lipid iva [extracellular space]

337. KDO(2)-lipid IV A transport via ABC system (periplasm to extracellular) (ijo1366_K2L4Aabctex)
   H2O [cytosol] + ATP [cytosol] + kdo2lipid4 [periplasm] => ADP [cytosol] + Phosphate [cytosol] + H+ [cytosol] + kdo2-lipid iva [extracellular space]

338. ijo1366_T_ECOLI_1705_DINStex
   din [extracellular space] <=> din [periplasm]

339. ijo1366_T_ECOLI_1706_DINSt2pp
   H+ [periplasm] + din [periplasm] => H+ [cytosol] + Deoxyinosine [cytosol]

340. ijo1366_T_ECOLI_1427_2AGPA181tipp
   2odec11eg3p [periplasm] => 2-octadec-11-enoyl-sn-glycerol 3-phosphate [cytosol]

341. ijo1366_T_ECOLI_1964_MSO3tex
   mso3 [extracellular space] <=> mso3 [periplasm]

342. ijo1366_T_ECOLI_1593_MSO3abcpp
   H2O [cytosol] + ATP [cytosol] + mso3 [periplasm] => ADP [cytosol] + Phosphate [cytosol] + H+ [cytosol] + mso3 [cytosol]

343. ijo1366_T_ECOLI_1430_2AGPA140tipp
   2tdecg3p [periplasm] => 2-tetradecanoyl-sn-glycerol 3-phosphate [cytosol]

344. ijo1366_T_ECOLI_1925_3PEPTtex
   LalaDgluMdap [extracellular space] <=> LalaDgluMdap [periplasm]

345. ijo1366_ECOLI_1926_3PEPTabcpp_nottransport
   H2O [cytosol] + ATP [cytosol] + LalaDgluMdap [periplasm] => ADP [cytosol] + Phosphate [cytosol] + H+ [cytosol] + L-alanine-D-glutamate-meso-2,6-diaminoheptanedioate [cytosol]

346. ijo1366_T_ECOLI_1781_GALCTNtex
   galctn-D [extracellular space] <=> galctn-D [periplasm]

347. ijo1366_T_ECOLI_1782_GALCTNt2pp
   H+ [periplasm] + galctn-D [periplasm] => H+ [cytosol] + galctn-D [cytosol]

348. ijo1366_T_ECOLI_1700_DGSNtex
   dgsn [extracellular space] <=> Deoxyguanosine [periplasm]

349. ijo1366_T_ECOLI_1701_DGSNt2pp
   H+ [periplasm] + Deoxyguanosine [periplasm] => H+ [cytosol] + Deoxyguanosine [cytosol]

350. ijo1366_T_ECOLI_1906_HDCEAtexi
   hdcea [extracellular space] => hdcea [periplasm]

351. ijo1366_ECOLI_1532_FACOAL161t2pp_nottransport
   ATP [cytosol] + CoA [cytosol] + H+ [periplasm] + hdcea [periplasm] => PPi [cytosol] + AMP [cytosol] + H+ [cytosol] + Hexadecenoyl-CoA (n-C16:1CoA) [cytosol]

352. ijo1366_T_ECOLI_1418_2AGPA120tipp
   2ddecg3p [periplasm] => 2-dodecanoyl-sn-glycerol 3-phosphate [cytosol]

353. ijo1366_T_ECOLI_1838_Htex
   h [extracellular space] <=> H+ [periplasm]

354. ijo1366_T_ECOLI_1416_2AGPG180tipp
   2agpg180 [periplasm] => 2-Acyl-sn-glycero-3-phosphoglycerol (n-C18:0) [cytosol]

355. ijo1366_T_ECOLI_1901_H2Otpp
   H2O [periplasm] <=> H2O [cytosol]

356. T_ECOLI_1374_MPTG
   2 uaagmda [cytosol] => 2 H+ [cytosol] + 2 C03543 [cytosol] + murein5p5p [periplasm]

357. ECOLI_1965_MPTG2_nottransport
   uaagmda [cytosol] + murein5p5p [periplasm] => H+ [cytosol] + C03543 [cytosol] + murein5p5p5p [periplasm]

358. Murein polymerizing transglycosylase 2 (three linked units) (ijo1366_MPTG2)
   uaagmda [cytosol] + murein5p5p [periplasm] => H+ [cytosol] + udcpdp [cytosol] + murein5p5p5p [periplasm]

359. ijo1366_T_ECOLI_1802_GLCRtex
   glcr [extracellular space] <=> glcr [periplasm]

360. ijo1366_T_ECOLI_1803_GLCRt2rpp
   H+ [periplasm] + glcr [periplasm] <=> H+ [cytosol] + glcr [cytosol]

361. ijo1366_T_ECOLI_1472_ADOCBLtonex
   H+ [periplasm] + adocbl [extracellular space] => H+ [cytosol] + adocbl [periplasm]

362. ijo1366_T_ECOLI_1473_ADOCBLabcpp
   H2O [cytosol] + ATP [cytosol] + adocbl [periplasm] => ADP [cytosol] + Phosphate [cytosol] + H+ [cytosol] + adocbl [cytosol]

363. ijo1366_T_ECOLI_1385_12DGR161tipp
   12dgr161 [periplasm] => 1,2-Diacyl-sn-glycerol (dihexadec-9-enoyl, n-C16:1) [cytosol]

364. ECOLI_1719_ECA4COLIPAtex_nottransport
   eca4colipa [periplasm] => eca4colipa [extracellular space]

365. ijo1366_T_ECOLI_1610_PE181abcpp
   H2O [cytosol] + ATP [cytosol] + Phosphatidylethanolamine (dioctadec-11-enoyl, n-C18:1) [cytosol] => ADP [cytosol] + Phosphate [cytosol] + H+ [cytosol] + pe181 [periplasm]

366. ijo1366_T_ECOLI_2017_PTRCtex
   ptrc [extracellular space] <=> ptrc [periplasm]

367. ijo1366_T_ECOLI_1629_PTRCabcpp
   H2O [cytosol] + ATP [cytosol] + ptrc [periplasm] => ADP [cytosol] + Phosphate [cytosol] + H+ [cytosol] + Putrescine [cytosol]

368. ijo1366_T_ECOLI_1873_PTRCt2pp
   H+ [periplasm] + ptrc [periplasm] => H+ [cytosol] + Putrescine [cytosol]

369. ijo1366_T_ECOLI_1428_2AGPA180tipp
   2odecg3p [periplasm] => 2-octadecanoyl-sn-glycerol 3-phosphate [cytosol]

370. ijo1366_T_ECOLI_1618_PGP120abcpp
   H2O [cytosol] + ATP [cytosol] + Phosphatidylglycerophosphate (didodecanoyl, n-C12:0) [cytosol] => ADP [cytosol] + Phosphate [cytosol] + H+ [cytosol] + pgp120 [periplasm]

371. ijo1366_T_ECOLI_1439_3UMPtex
   3ump [extracellular space] <=> 3ump [periplasm]

372. ijo1366_T_ECOLI_1820_GLYCtpp
   glyc [cytosol] <=> glyc [periplasm]

373. ijo1366_T_ECOLI_1821_GLYCtex
   glyc [extracellular space] <=> glyc [periplasm]

374. ijo1366_T_ECOLI_1900_H2Otex
   h2o [extracellular space] <=> H2O [periplasm]

375. ijo1366_T_ECOLI_1382_12DGR140tipp
   12dgr140 [periplasm] => 1,2-Diacyl-sn-glycerol (ditetradecanoyl, n-C14:0) [cytosol]

376. ijo1366_T_ECOLI_1745_FEENTERtonex
   H+ [periplasm] + feenter [extracellular space] => H+ [cytosol] + feenter [periplasm]

377. ijo1366_T_ECOLI_1557_FEENTERabcpp
   H2O [cytosol] + ATP [cytosol] + feenter [periplasm] => ADP [cytosol] + Phosphate [cytosol] + H+ [cytosol] + feenter [cytosol]

378. T_ECOLI_1742_FECRMUtpp
   H+ [periplasm] + fecrm-un [cytosol] => H+ [cytosol] + fecrm-un [periplasm]

379. T_ECOLI_1743_FECRMUtex
   H+ [periplasm] + fecrm-un [periplasm] => H+ [cytosol] + fecrm-un [extracellular space]

380. Ferrichrome (minus Fe) secretion (to extracellular) (ijo1366_FECRMUtex)
   H+ [periplasm] + fecrm-un [periplasm] => H+ [cytosol] + fecrm-un [extracellular space]

381. ijo1366_T_ECOLI_2066_URItex
   uri [extracellular space] <=> uri [periplasm]

382. ijo1366_T_ECOLI_1889_URIt2pp
   H+ [periplasm] + uri [periplasm] => H+ [cytosol] + uri [cytosol]

383. ijo1366_T_ECOLI_1890_URIt2rpp
   H+ [periplasm] + uri [periplasm] <=> H+ [cytosol] + uri [cytosol]

384. ijo1366_T_ECOLI_1407_2AGPE160tipp
   2agpe160 [periplasm] => 2-Acyl-sn-glycero-3-phosphoethanolamine (n-C16:0) [cytosol]

385. ijo1366_T_ECOLI_1675_CSNtex
   csn [extracellular space] <=> csn [periplasm]

386. ijo1366_T_ECOLI_1676_CSNt2pp
   H+ [periplasm] + csn [periplasm] => H+ [cytosol] + csn [cytosol]

387. ijo1366_T_ECOLI_1778_GAL1Ptex
   gal1p [extracellular space] <=> gal1p [periplasm]

388. ijo1366_T_ECOLI_1937_MALTtexi
   malt [extracellular space] => Maltose [periplasm]

389. ijo1366_T_ECOLI_1582_MALTabcpp
   H2O [cytosol] + ATP [cytosol] + Maltose [periplasm] => ADP [cytosol] + Phosphate [cytosol] + H+ [cytosol] + Maltose [cytosol]

390. ijo1366_T_ECOLI_1691_DADNtex
   dad-2 [extracellular space] <=> dad-2 [periplasm]

391. ijo1366_T_ECOLI_1692_DADNt2pp
   H+ [periplasm] + dad-2 [periplasm] => H+ [cytosol] + dad-2 [cytosol]

392. ijo1366_T_ECOLI_2025_SKMtex
   skm [extracellular space] <=> skm [periplasm]

393. ijo1366_T_ECOLI_1878_SKMt2pp
   H+ [periplasm] + skm [periplasm] => H+ [cytosol] + skm [cytosol]

394. ijo1366_T_ECOLI_1608_PE161abcpp
   H2O [cytosol] + ATP [cytosol] + Phosphatidylethanolamine (dihexadec-9enoyl, n-C16:1) [cytosol] => ADP [cytosol] + Phosphate [cytosol] + H+ [cytosol] + pe161 [periplasm]

395. ijo1366_T_ECOLI_1702_DHAtex
   dha [extracellular space] <=> dha [periplasm]

396. ijo1366_T_ECOLI_1703_DHAtpp
   dha [periplasm] <=> dha [cytosol]

397. ijo1366_T_ECOLI_1913_IDONtex
   idon-L [extracellular space] <=> idon-L [periplasm]

398. ijo1366_T_ECOLI_1843_IDONt2rpp
   H+ [periplasm] + idon-L [periplasm] <=> H+ [cytosol] + idon-L [cytosol]

399. ijo1366_T_ECOLI_1704_DIMPtex
   dimp [extracellular space] <=> dimp [periplasm]

400. ijo1366_T_ECOLI_1950_METDtex
   met-D [extracellular space] <=> met-D [periplasm]

401. ijo1366_T_ECOLI_1587_METDabcpp
   H2O [cytosol] + ATP [cytosol] + met-D [periplasm] => ADP [cytosol] + Phosphate [cytosol] + H+ [cytosol] + met-D [cytosol]

402. ijo1366_ECOLI_2060_ULA4Ntppi_nottransport
   Undecaprenyl phosphate-4-amino-4-deoxy-L-arabinose [cytosol] => uLa4n [periplasm]

403. ijo1366_T_ECOLI_2044_TMAOtex
   tmao [extracellular space] <=> tmao [periplasm]

404. ijo1366_T_ECOLI_1977_NH4tpp
   nh4 [periplasm] <=> NH3 [cytosol]

405. ijo1366_T_ECOLI_1511_ASCBtex
   ascb-L [extracellular space] <=> ascb-L [periplasm]

406. ijo1366_T_ECOLI_1512_ASCBptspp
   ascb-L [periplasm] + Phosphoenolpyruvate [cytosol] => Pyruvate [cytosol] + L-ascorbate-6-phosphate [cytosol]

407. ijo1366_T_ECOLI_1415_2AGPG161tipp
   2agpg161 [periplasm] => 2-Acyl-sn-glycero-3-phosphoglycerol (n-C16:1) [cytosol]

408. ijo1366_T_ECOLI_2029_SO4tex
   so4 [extracellular space] <=> so4 [periplasm]

409. ijo1366_T_ECOLI_1631_SULabcpp
   H2O [cytosol] + ATP [cytosol] + so4 [periplasm] => ADP [cytosol] + Phosphate [cytosol] + Sulfate [cytosol] + H+ [cytosol]

410. Sulfate transport in via proton symport (periplasm to cytoplasm) (ijo1366_SO4t2pp)
   so4 [periplasm] + H+ [periplasm] => Sulfate [cytosol] + H+ [cytosol]

411. ijo1366_T_ECOLI_2056_UDPACGALtex
   udpacgal [extracellular space] <=> udpacgal [periplasm]

412. ijo1366_T_ECOLI_1994_OCDCEAtexi
   ocdcea [extracellular space] => ocdcea [periplasm]

413. ijo1366_ECOLI_1535_FACOAL181t2pp_nottransport
   ATP [cytosol] + CoA [cytosol] + H+ [periplasm] + ocdcea [periplasm] => PPi [cytosol] + AMP [cytosol] + H+ [cytosol] + Octadecenoyl-CoA (n-C18:1CoA) [cytosol]

414. ijo1366_T_ECOLI_1794_GDPtex
   gdp [extracellular space] <=> gdp [periplasm]

415. ijo1366_ECOLI_1540_COLIPAabcpp_nottransport
   H2O [cytosol] + ATP [cytosol] + Core oligosaccharide lipid A [cytosol] => ADP [cytosol] + Phosphate [cytosol] + H+ [cytosol] + colipa [periplasm]

416. ECOLI_1666_COLIPAtex_nottransport
   colipa [periplasm] => colipa [extracellular space]

417. Core oligosaccharide lipid A transport via ABC system (periplasm to extracellular) (ijo1366_COLIPAabctex)
   H2O [cytosol] + ATP [cytosol] + colipa [periplasm] => ADP [cytosol] + Phosphate [cytosol] + H+ [cytosol] + colipa [extracellular space]

418. ijo1366_T_ECOLI_1933_LYStex
   lys-L [extracellular space] <=> lys-L [periplasm]

419. ijo1366_T_ECOLI_1856_LYSt2pp
   lys-L [periplasm] + H+ [periplasm] => L-Lysine [cytosol] + H+ [cytosol]

420. ijo1366_T_ECOLI_1855_LYSt3pp
   L-Lysine [cytosol] + H+ [periplasm] => lys-L [periplasm] + H+ [cytosol]

421. ijo1366_T_ECOLI_1394_CADVtpp
   lys-L [periplasm] + H+ [periplasm] + 15dap [cytosol] => L-Lysine [cytosol] + H+ [cytosol] + 15dap [periplasm]

422. ijo1366_T_ECOLI_1395_DAPtex
   15dap [extracellular space] <=> 15dap [periplasm]

423. ijo1366_T_ECOLI_1581_LYSabcpp
   H2O [cytosol] + ATP [cytosol] + lys-L [periplasm] => ADP [cytosol] + Phosphate [cytosol] + L-Lysine [cytosol] + H+ [cytosol]

424. ijo1366_T_ECOLI_1397_23CCMPtex
   23ccmp [extracellular space] <=> 23ccmp [periplasm]

425. ijo1366_T_ECOLI_1708_DMSOtex
   dmso [extracellular space] <=> DMSO [periplasm]

426. ijo1366_T_ECOLI_1513_ASNtex
   asn-L [extracellular space] <=> asn-L [periplasm]

427. ijo1366_T_ECOLI_1514_ASNabcpp
   H2O [cytosol] + ATP [cytosol] + asn-L [periplasm] => ADP [cytosol] + Phosphate [cytosol] + H+ [cytosol] + L-Asparagine [cytosol]

428. ijo1366_T_ECOLI_1515_ASNt2rpp
   H+ [periplasm] + asn-L [periplasm] <=> H+ [cytosol] + L-Asparagine [cytosol]

429. ijo1366_T_ECOLI_1833_GTPtex
   gtp [extracellular space] <=> gtp [periplasm]

430. ijo1366_T_ECOLI_1710_DOPAtex
   dopa [extracellular space] <=> dopa [periplasm]

431. ijo1366_T_ECOLI_1796_GLCtex
   glc-D [extracellular space] <=> glc-D [periplasm]

432. ijo1366_T_ECOLI_1797_GLCt2pp
   glc-D [periplasm] + H+ [periplasm] => D-Glucose [cytosol] + H+ [cytosol]

433. ijo1366_T_ECOLI_1799_GLCptspp
   glc-D [periplasm] + Phosphoenolpyruvate [cytosol] => Pyruvate [cytosol] + D-glucose-6-phosphate [cytosol]

434. ijo1366_T_ECOLI_1565_GLCabcpp
   H2O [cytosol] + ATP [cytosol] + glc-D [periplasm] => ADP [cytosol] + Phosphate [cytosol] + D-Glucose [cytosol] + H+ [cytosol]

435. ijo1366_T_ECOLI_1396_23CAMPtex
   23camp [extracellular space] <=> 23camp [periplasm]

436. ijo1366_T_ECOLI_1822_GLYC2Ptex
   glyc2p [extracellular space] <=> glyc2p [periplasm]

437. Sn-Glycerol 2-phosphate transport via ABC system (periplasm) (ijo1366_GLYC2Pabcpp)
   H2O [cytosol] + ATP [cytosol] + glyc2p [periplasm] => ADP [cytosol] + Phosphate [cytosol] + H+ [cytosol] + Glycerol 2-phosphate; C02979 [cytosol]

438. ijo1366_T_ECOLI_1434_3GMPtex
   3gmp [extracellular space] <=> 3gmp [periplasm]

439. ijo1366_T_ECOLI_1664_COBALT2tex
   cobalt2 [extracellular space] <=> cobalt2 [periplasm]

440. ijo1366_T_ECOLI_1665_COBALT2tpp
   cobalt2 [periplasm] => Co2+ [cytosol]

441. ijo1366_T_ECOLI_1539_COBALT2abcpp
   H2O [cytosol] + ATP [cytosol] + Co2+ [cytosol] => ADP [cytosol] + Phosphate [cytosol] + H+ [cytosol] + cobalt2 [periplasm]

442. ijo1366_T_ECOLI_1663_COBALT2t3pp
   H+ [periplasm] + Co2+ [cytosol] => H+ [cytosol] + cobalt2 [periplasm]

443. ijo1366_T_ECOLI_1381_12DGR120tipp
   12dgr120 [periplasm] => 1,2-Diacyl-sn-glycerol (didodecanoyl, n-C12:0) [cytosol]

444. ijo1366_T_ECOLI_1807_GLNtex
   gln-L [extracellular space] <=> gln-L [periplasm]

445. ijo1366_T_ECOLI_1566_GLNabcpp
   H2O [cytosol] + ATP [cytosol] + gln-L [periplasm] => ADP [cytosol] + Phosphate [cytosol] + L-Glutamine [cytosol] + H+ [cytosol]

446. ijo1366_T_ECOLI_1402_26DAHtex
   26dap-M [extracellular space] <=> 26dap-M [periplasm]

447. ijo1366_T_ECOLI_1403_DAPabcpp
   H2O [cytosol] + ATP [cytosol] + 26dap-M [periplasm] => ADP [cytosol] + Phosphate [cytosol] + H+ [cytosol] + 26dap-M [cytosol]

448. ijo1366_T_ECOLI_1619_PGP140abcpp
   H2O [cytosol] + ATP [cytosol] + Phosphatidylglycerophosphate (ditetradecanoyl, n-C14:0) [cytosol] => ADP [cytosol] + Phosphate [cytosol] + H+ [cytosol] + pgp140 [periplasm]

449. ijo1366_ECOLI_2062_ECAtpp_nottransport
   Undecaprenyl-diphospho N-acetylglucosamine-N-acetylmannosaminuronate-N-acetamido-4,6-dideoxy-D-galactose [cytosol] => unagamuf [periplasm]

450. ijo1366_T_ECOLI_2000_PEAMNtex
   peamn [extracellular space] <=> peamn [periplasm]

451. ijo1366_T_ECOLI_2019_R5Ptex
   r5p [extracellular space] <=> r5p [periplasm]

452. ijo1366_T_ECOLI_1921_Ktex
   k [extracellular space] <=> k [periplasm]

453. ijo1366_T_ECOLI_1849_Kt2pp
   H+ [periplasm] + k [periplasm] => H+ [cytosol] + K+ [cytosol]

454. ijo1366_T_ECOLI_1576_Kabcpp
   H2O [cytosol] + ATP [cytosol] + k [periplasm] => ADP [cytosol] + Phosphate [cytosol] + H+ [cytosol] + K+ [cytosol]

455. ijo1366_T_ECOLI_2061_UMPtex
   ump [extracellular space] <=> ump [periplasm]

456. ijo1366_T_ECOLI_1915_IMPtex
   imp [extracellular space] <=> imp [periplasm]

457. ijo1366_T_ECOLI_1962_MOBDtex
   mobd [extracellular space] <=> mobd [periplasm]

458. ijo1366_T_ECOLI_1592_MOBDabcpp
   H2O [cytosol] + ATP [cytosol] + mobd [periplasm] => ADP [cytosol] + Phosphate [cytosol] + H+ [cytosol] + Molybdate [cytosol]

459. ijo1366_T_ECOLI_1412_2AGPG140tipp
   2agpg140 [periplasm] => 2-Acyl-sn-glycero-3-phosphoglycerol (n-C14:0) [cytosol]

460. ijo1366_T_ECOLI_1951_METtex
   met-L [extracellular space] <=> met-L [periplasm]

461. ijo1366_T_ECOLI_1588_METabcpp
   H2O [cytosol] + ATP [cytosol] + met-L [periplasm] => ADP [cytosol] + Phosphate [cytosol] + L-Methionine [cytosol] + H+ [cytosol]

462. ijo1366_T_ECOLI_2063_URAtex
   ura [extracellular space] <=> ura [periplasm]

463. ijo1366_T_ECOLI_1888_URAt2rpp
   H+ [periplasm] + ura [periplasm] <=> H+ [cytosol] + ura [cytosol]

464. ijo1366_T_ECOLI_1887_URAt2pp
   H+ [periplasm] + ura [periplasm] => H+ [cytosol] + ura [cytosol]

465. ijo1366_T_ECOLI_1917_INSTtex
   inost [extracellular space] <=> inost [periplasm]

466. T_ECOLI_1659_CLtex
   Chloride [extracellular space] <=> C00115 [periplasm]

467. T_ECOLI_1358_CLt3_2pp
   H+ [cytosol] + 2 C00115 [periplasm] => H+ [periplasm] + 2 C00115 [cytosol]

468. ijo1366_T_ECOLI_1432_3AMPtex
   3amp [extracellular space] <=> 3amp [periplasm]

469. ijo1366_T_ECOLI_1902_H2O2tex
   h2o2 [extracellular space] <=> h2o2 [periplasm]

470. ijo1366_T_ECOLI_1388_12PPDRtex
   12ppd-R [extracellular space] <=> 12ppd-R [periplasm]

471. ijo1366_T_ECOLI_1389_12PPDRtpp
   12ppd-R [periplasm] <=> 12ppd-R [cytosol]

472. ijo1366_T_ECOLI_1613_PG141abcpp
   H2O [cytosol] + ATP [cytosol] + Phosphatidylglycerol (ditetradec-7-enoyl, n-C14:1) [cytosol] => ADP [cytosol] + Phosphate [cytosol] + H+ [cytosol] + pg141 [periplasm]

473. ijo1366_T_ECOLI_1770_G3PGtex
   g3pg [extracellular space] <=> g3pg [periplasm]

474. ijo1366_T_ECOLI_1561_G3PGabcpp
   H2O [cytosol] + ATP [cytosol] + g3pg [periplasm] => ADP [cytosol] + Phosphate [cytosol] + H+ [cytosol] + Glycerophosphoglycerol [cytosol]

475. T_ECOLI_1049_DM_HMFURN
   4-hydroxy-5-methyl-3(2H)-furanone [cytosol] => 4-hydroxy-5-methyl-3(2H)-furanone [extracellular space]

476. ijo1366_T_ECOLI_1602_PA180abcpp
   H2O [cytosol] + ATP [cytosol] + 1,2-dioctadecanoyl-sn-glycerol 3-phosphate [cytosol] => ADP [cytosol] + Phosphate [cytosol] + H+ [cytosol] + pa180 [periplasm]

477. ijo1366_T_ECOLI_1974_NACtex
   nac [extracellular space] <=> nac [periplasm]

478. ijo1366_T_ECOLI_1975_NACtpp
   nac [periplasm] => Niacin [cytosol]

479. ijo1366_T_ECOLI_2030_SPMDtex
   spmd [extracellular space] <=> spmd [periplasm]

480. ijo1366_T_ECOLI_1632_SPMDabcpp
   H2O [cytosol] + ATP [cytosol] + spmd [periplasm] => ADP [cytosol] + Phosphate [cytosol] + H+ [cytosol] + Spermidine [cytosol]

481. Spermidine transport out via proton antiport (periplasm) (ijo1366_SPMDt3pp)
   H+ [periplasm] + Spermidine [cytosol] => H+ [cytosol] + spmd [periplasm]

482. ijo1366_T_ECOLI_2051_TYMtex
   tym [extracellular space] <=> tym [periplasm]

483. ijo1366_T_ECOLI_1667_CPGNUtpp
   H+ [periplasm] + cpgn-un [cytosol] => H+ [cytosol] + cpgn-un [periplasm]

484. ijo1366_T_ECOLI_1668_CPGNUtex
   H+ [periplasm] + cpgn-un [periplasm] => H+ [cytosol] + cpgn-un [extracellular space]

485. ijo1366_T_ECOLI_1696_DCYTtex
   dcyt [extracellular space] <=> dcyt [periplasm]

486. ijo1366_T_ECOLI_1697_DCYTt2pp
   H+ [periplasm] + dcyt [periplasm] => H+ [cytosol] + Deoxycytidine [cytosol]

487. ijo1366_T_ECOLI_1383_12DGR141tipp
   12dgr141 [periplasm] => 1,2-Diacyl-sn-glycerol (ditetradec-7-enoyl, n-C14:1) [cytosol]

488. ijo1366_T_ECOLI_2011_PPPNtex
   pppn [extracellular space] <=> Phenylpropanoate [periplasm]

489. ijo1366_T_ECOLI_1870_PPPNt2rpp
   H+ [periplasm] + Phenylpropanoate [periplasm] <=> H+ [cytosol] + Phenylpropanoate [cytosol]

490. ijo1366_T_ECOLI_1791_GAMAN6Ptex
   gam6p [extracellular space] <=> gam6p [periplasm]

491. ijo1366_T_ECOLI_1792_GAM6Pt6_2pp
   2 Phosphate [cytosol] + gam6p [periplasm] => 2 Phosphate [periplasm] + gam6p [cytosol]

492. ijo1366_T_ECOLI_1646_CA2t3pp
   Ca2+ [cytosol] + H+ [periplasm] => ca2 [periplasm] + H+ [cytosol]

493. ijo1366_T_ECOLI_1738_FE3DHBZStonex
   H+ [periplasm] + fe3dhbzs [extracellular space] => H+ [cytosol] + fe3dhbzs [periplasm]

494. ijo1366_T_ECOLI_1554_FE3DHBZSabcpp
   H2O [cytosol] + ATP [cytosol] + fe3dhbzs [periplasm] => ADP [cytosol] + Phosphate [cytosol] + H+ [cytosol] + fe3dhbzs [cytosol]

495. ijo1366_T_ECOLI_1956_MINOHPtexi
   minohp [extracellular space] => minohp [periplasm]

496. ijo1366_T_ECOLI_2049_TTDCEAtexi
   ttdcea [extracellular space] => ttdcea [periplasm]

497. ijo1366_ECOLI_1538_FACOAL141t2pp_nottransport
   ATP [cytosol] + CoA [cytosol] + H+ [periplasm] + ttdcea [periplasm] => PPi [cytosol] + AMP [cytosol] + H+ [cytosol] + Tetradecenoyl-CoA (n-C14:1CoA) [cytosol]

498. ijo1366_T_ECOLI_2024_SERtex
   ser-L [extracellular space] <=> ser-L [periplasm]

499. ijo1366_T_ECOLI_1795_GLCtexi
   glc-D [extracellular space] => glc-D [periplasm]

500. ijo1366_T_ECOLI_2048_TTDCAtexi
   ttdca [extracellular space] => ttdca [periplasm]

501. ijo1366_ECOLI_1537_FACOAL140t2pp_nottransport
   ATP [cytosol] + CoA [cytosol] + H+ [periplasm] + ttdca [periplasm] => PPi [cytosol] + AMP [cytosol] + H+ [cytosol] + tdcoa [cytosol]

502. ijo1366_T_ECOLI_1695_DCMPtex
   dcmp [extracellular space] <=> dcmp [periplasm]

503. ijo1366_T_ECOLI_1624_PGP181abcpp
   H2O [cytosol] + ATP [cytosol] + Phosphatidylglycerophosphate (dioctadec-11-enoyl, n-C18:1) [cytosol] => ADP [cytosol] + Phosphate [cytosol] + H+ [cytosol] + pgp181 [periplasm]

504. ijo1366_T_ECOLI_1949_MELIBtex
   melib [extracellular space] <=> melib [periplasm]

505. ijo1366_T_ECOLI_1859_MELIBt2pp
   H+ [periplasm] + melib [periplasm] => H+ [cytosol] + melib [cytosol]

506. ijo1366_T_ECOLI_1858_MELIBt3ipp
   H+ [periplasm] + melib [cytosol] => H+ [cytosol] + melib [periplasm]

507. ijo1366_T_ECOLI_1607_PE160abcpp
   H2O [cytosol] + ATP [cytosol] + Phosphatidylethanolamine (dihexadecanoyl, n-C16:0) [cytosol] => ADP [cytosol] + Phosphate [cytosol] + H+ [cytosol] + pe160 [periplasm]

508. ijo1366_T_ECOLI_1905_HDCAtexi
   hdca [extracellular space] => hdca [periplasm]

509. ijo1366_ECOLI_1531_FACOAL160t2pp_nottransport
   ATP [cytosol] + CoA [cytosol] + H+ [periplasm] + hdca [periplasm] => PPi [cytosol] + AMP [cytosol] + H+ [cytosol] + Palmitoyl-CoA [cytosol]

510. ijo1366_T_ECOLI_1920_ISETACtex
   isetac [extracellular space] <=> isetac [periplasm]

511. ijo1366_T_ECOLI_1575_ISETACabcpp
   H2O [cytosol] + ATP [cytosol] + isetac [periplasm] => ADP [cytosol] + Phosphate [cytosol] + H+ [cytosol] + isetac [cytosol]

512. ijo1366_T_ECOLI_1942_MALTTTRtexi
   maltttr [extracellular space] => maltttr [periplasm]

513. ijo1366_T_ECOLI_1586_MALTTTRabcpp
   H2O [cytosol] + ATP [cytosol] + maltttr [periplasm] => ADP [cytosol] + Phosphate [cytosol] + H+ [cytosol] + maltttr [cytosol]

514. T_ECOLI_1746_FEOXAMUtpp
   H+ [periplasm] + feoxam-un [cytosol] => H+ [cytosol] + feoxam-un [periplasm]

515. T_ECOLI_1747_FEOXAMUtex
   H+ [periplasm] + feoxam-un [periplasm] => H+ [cytosol] + feoxam-un [extracellular space]

516. Ferroxamine (minus Fe3) secretion (to extracellular) (ijo1366_FEOXAMUtex)
   H+ [periplasm] + feoxam-un [periplasm] => H+ [cytosol] + feoxam-un [extracellular space]

517. ijo1366_T_ECOLI_1995_OCTAtex
   octanoate [extracellular space] <=> octa [periplasm]

518. ijo1366_ECOLI_1536_FACOAL80t2pp_nottransport
   ATP [cytosol] + CoA [cytosol] + H+ [periplasm] + octa [periplasm] => PPi [cytosol] + AMP [cytosol] + H+ [cytosol] + occoa [cytosol]

519. ijo1366_T_ECOLI_1494_AMPtex
   amp [extracellular space] <=> amp [periplasm]

520. ijo1366_T_ECOLI_1717_DURItex
   duri [extracellular space] <=> duri [periplasm]

521. ijo1366_T_ECOLI_1718_DURIt2pp
   H+ [periplasm] + duri [periplasm] => H+ [cytosol] + Deoxyuridine [cytosol]

522. ijo1366_T_ECOLI_2020_RIBtex
   rib-D [extracellular space] <=> rib-D [periplasm]

523. ijo1366_T_ECOLI_1630_RIBabcpp
   H2O [cytosol] + ATP [cytosol] + rib-D [periplasm] => ADP [cytosol] + Phosphate [cytosol] + H+ [cytosol] + rib-D [cytosol]

524. ijo1366_T_ECOLI_1370_THD2pp
   NADH [cytosol] + NADP [cytosol] + 2 H+ [periplasm] => NAD [cytosol] + NADPH [cytosol] + 2 H+ [cytosol]

525. ijo1366_T_ECOLI_1480_BALAtex
   ala-B [extracellular space] <=> ala-B [periplasm]

526. ijo1366_T_ECOLI_1481_BALAt2pp
   H+ [periplasm] + ala-B [periplasm] => H+ [cytosol] + ala-B [cytosol]

527. ijo1366_T_ECOLI_2058_UDPGALtex
   udpgal [extracellular space] <=> udpgal [periplasm]

528. ijo1366_T_ECOLI_1444_5DGLCNtex
   5dglcn [extracellular space] <=> 5dglcn [periplasm]

529. ijo1366_T_ECOLI_1445_5DGLCNt2rpp
   H+ [periplasm] + 5dglcn [periplasm] <=> H+ [cytosol] + 5dglcn [cytosol]

530. ijo1366_T_ECOLI_1952_METSOX2tex
   metsox-R-L [extracellular space] <=> metsox-R-L [periplasm]

531. T_ECOLI_1589_METSOX2abcpp
   H2O [cytosol] + ATP [cytosol] + metsox-R-L [periplasm] => ADP [cytosol] + Phosphate [cytosol] + H+ [cytosol] + metsox-R-L [cytosol]

532. L-methionine R-oxide transport via ABC system (periplasm) (ijo1366_METSOX2abcpp)
   H2O [cytosol] + ATP [cytosol] + metsox-R-L [periplasm] => ADP [cytosol] + Phosphate [cytosol] + H+ [cytosol] + L-methionine-R-sulfoxide; C15998 [cytosol]

533. ijo1366_T_ECOLI_2057_UDPGtex
   udpg [extracellular space] <=> udpg [periplasm]

534. ijo1366_T_ECOLI_1832_GTHRDtex
   gthrd [extracellular space] <=> gthrd [periplasm]